One subsystem of LS483372 (sDiegoMart/coralme), a genome-scale metabolic model of an organism or community that the file does not name: 3 reactions and 2 genes.
The model file names no subsystems; reactions are grouped by the subsystem or pathway that their identifiers have in BiGG, VMH, KEGG or MetaCyc, so a group may be only a fragment of its pathway.

1. P-cresol transport vis diffusion (extra-organism to periplasm)
   P-Cresol [periplasm] ⇌ P-Cresol [extracellular space]

2. Benzyl alcohol dehydrogenase, EC 1.1.1.1, 1.1.1.21, 1.1.1.90
   NAD+ + Benzyl alcohol → H+ + NADH + Benzaldehyde  (cytosol)
   Genes: pWW0_128

3. Benzaldehyde dehydrogenase, EC 1.2.1.28, 1.2.1.29
   H2O + NAD+ + Benzaldehyde → 2 H+ + NADH + Benzoate  (cytosol)
   Genes: pWW0_131

Subsystem: Aromatic Compound degradation